# Biosynthesis of nucleotide sugars - Sulfuriroseicoccus oceanibius
KEGG pathway soa01250
Organism: Sulfuriroseicoccus oceanibius (Prokaryotes > Bacteria > Verrucomicrobiota > Sulfuriroseicoccus)
Projected from a reference pathway through KEGG orthologs, so not all of it need apply to this organism.
Class: Pathway map

## dTDP-L-Rha biosynthesis, Glc-1P => dTDP-L-Rha (module M00793, complete in this genome)
1. D-Glucose 1-phosphate => dTDP-glucose. dTTP + D-Glucose 1-phosphate <=> Diphosphate + dTDP-glucose (R02328, EC 2.7.7.24). Catalysed by glucose-1-phosphate thymidylyltransferase: rfbA (G3M56_001190).
2. dTDP-glucose => dTDP-4-oxo-6-deoxy-D-glucose. dTDP-glucose <=> dTDP-4-oxo-6-deoxy-D-glucose + H2O (R06513, EC 4.2.1.46). Catalysed by dTDP-glucose 4,6-dehydratase: rfbB (G3M56_001910).
3. dTDP-4-oxo-6-deoxy-D-glucose <=> dTDP-4-dehydro-beta-L-rhamnose (R06514, EC 5.1.3.13). Catalysed by dTDP-4-dehydrorhamnose 3,5-epimerase: G3M56_001195.
4. dTDP-4-dehydro-beta-L-rhamnose => dTDP-L-rhamnose. dTDP-L-rhamnose + NADP+ <=> dTDP-4-dehydro-beta-L-rhamnose + NADPH + H+ (R02777, EC 1.1.1.133). Catalysed by dTDP-4-dehydrorhamnose reductase: rfbD (G3M56_001665).

## UDP-Glc biosynthesis, Glc => UDP-Glc (module M00549, complete in this genome)
1. alpha-D-Glucose => alpha-D-Glucose 6-phosphate. ATP + alpha-D-Glucose <=> ADP + alpha-D-Glucose 6-phosphate (R01786, EC 2.7.1.2). Catalysed by glucokinase: G3M56_000770, G3M56_002155.
2. alpha-D-Glucose 6-phosphate => D-Glucose 1-phosphate. D-Glucose 1-phosphate <=> alpha-D-Glucose 6-phosphate (R00959, EC 5.4.2.2). Catalysed by phosphoglucomutase: G3M56_009830.
3. D-Glucose 1-phosphate => UDP-glucose. UTP + D-Glucose 1-phosphate <=> Diphosphate + UDP-glucose (R00289, EC 2.7.7.9). Catalysed by UTP--glucose-1-phosphate uridylyltransferase: G3M56_006775.

## UDP-GlcA/GalA biosynthesis, UDP-Glc => UDP-GlcA => UDP-GalA (module M00999, complete in this genome)
1. UDP-glucose => UDP-glucuronate. UDP-glucose + H2O + 2 NAD+ <=> UDP-glucuronate + 2 NADH + 2 H+ (R00286, EC 1.1.1.22). Catalysed by UDPglucose 6-dehydrogenase: G3M56_003240.
2. UDP-glucuronate <=> UDP-D-galacturonate (R01385, EC 5.1.3.6). Catalysed by UDP-glucuronate 4-epimerase: G3M56_013795.

## UDP-ManNAcA biosynthesis, UDP-GlcNAc => UDP-ManNAcA (module M01014, complete in this genome)
1. UDP-N-acetyl-alpha-D-glucosamine <=> UDP-N-acetyl-D-mannosamine (R00420, EC 5.1.3.14). Catalysed by UDP-N-acetylglucosamine 2-epimerase (non-hydrolysing): wecB (G3M56_010470).
2. UDP-N-acetyl-D-mannosamine => UDP-N-acetyl-D-mannosaminouronate. UDP-N-acetyl-D-mannosamine + 2 NAD+ + H2O <=> UDP-N-acetyl-D-mannosaminouronate + 2 NADH + 2 H+ (R03317, EC 1.1.1.336). Catalysed by UDP-N-acetyl-D-mannosaminuronic acid dehydrogenase: wecC (G3M56_010465).

## CMP-KDO biosynthesis, ribulose-5P => CMP-KDO (module M00063, partly present)
1. D-Ribulose 5-phosphate => D-Arabinose 5-phosphate. D-Arabinose 5-phosphate <=> D-Ribulose 5-phosphate (R01530, EC 5.3.1.13). Catalysed by arabinose-5-phosphate isomerase: G3M56_003225.
2. D-Arabinose 5-phosphate => 3-Deoxy-D-manno-octulosonate 8-phosphate. 3-Deoxy-D-manno-octulosonate 8-phosphate + Orthophosphate <=> Phosphoenolpyruvate + D-Arabinose 5-phosphate + H2O (R03254, EC 2.5.1.55). Catalysed by 2-dehydro-3-deoxyphosphooctonate aldolase (KDO 8-P synthase): kdsA (G3M56_003220).
3. 3-Deoxy-D-manno-octulosonate 8-phosphate => 3-Deoxy-D-manno-octulosonate. Reaction R03350. No gene is listed for this step.
4. 3-Deoxy-D-manno-octulosonate => CMP-3-deoxy-D-manno-octulosonate. CTP + 3-Deoxy-D-manno-octulosonate <=> Diphosphate + CMP-3-deoxy-D-manno-octulosonate (R03351, EC 2.7.7.38). Catalysed by 3-deoxy-manno-octulosonate cytidylyltransferase (CMP-KDO synthetase): kdsB (G3M56_012605).

## ADP-LDmanHep biosynthesis, sedoheptulose-7P => ADP-LDmanHep (module M00064, partly present)
1. Sedoheptulose 7-phosphate <=> D-glycero-beta-D-manno-Heptose 7-phosphate (R05645, EC 5.3.1.28). Catalysed by D-sedoheptulose 7-phosphate isomerase: G3M56_013470.
2. D-glycero-beta-D-manno-Heptose 7-phosphate => D-glycero-beta-D-manno-Heptose 1,7-bisphosphate. ATP + D-glycero-beta-D-manno-Heptose 7-phosphate <=> ADP + D-glycero-beta-D-manno-Heptose 1,7-bisphosphate (R05646, EC 2.7.1.167). Catalysed by D-glycero-beta-D-manno-heptose-7-phosphate kinase: G3M56_002495.
3. D-glycero-beta-D-manno-Heptose 1,7-bisphosphate => D-glycero-beta-D-manno-Heptose 1-phosphate. Reaction R05647. No gene is listed for this step.
4. D-glycero-beta-D-manno-Heptose 1-phosphate => ADP-D-glycero-beta-D-manno-heptose. Reaction R05644. No gene is listed for this step.
5. ADP-D-glycero-beta-D-manno-heptose <=> ADP-L-glycero-beta-D-manno-heptose (R05176, EC 5.1.3.20). Catalysed by ADP-L-glycero-D-manno-heptose 6-epimerase: rfaD (G3M56_005215).

## GDP-Man biosynthesis, Fru-6P => GDP-Man (module M01000, partly present)
1. D-Fructose 6-phosphate <=> D-Mannose 6-phosphate. D-Mannose 6-phosphate <=> D-Fructose 6-phosphate (R00772, EC 5.3.1.8). Catalysed by mannose-6-phosphate isomerase: G3M56_007990.
2. D-Mannose 6-phosphate => D-Mannose 1-phosphate. Reaction R01818. No gene is listed for this step.
3. D-Mannose 1-phosphate => GDP-mannose. GTP + D-Mannose 1-phosphate <=> Diphosphate + GDP-mannose (R00885, EC 2.7.7.13). Catalysed by mannose-1-phosphate guanylyltransferase: G3M56_001915; mannose-1-phosphate guanylyltransferase: G3M56_002250.

## Further reactions
- UDP-N-acetyl-alpha-D-glucosamine => UDP-N-acetyl-3-(1-carboxyvinyl)-D-glucosamine. Phosphoenolpyruvate + UDP-N-acetyl-alpha-D-glucosamine <=> UDP-N-acetyl-3-(1-carboxyvinyl)-D-glucosamine + Orthophosphate (R00660, EC 2.5.1.7). Catalysed by UDP-N-acetylglucosamine 1-carboxyvinyltransferase: murA (G3M56_008870).
- UDP-N-acetyl-alpha-D-glucosamine => UDP-N-acetyl-2-amino-2-deoxy-D-glucuronate. UDP-N-acetyl-alpha-D-glucosamine + 2 NAD+ + H2O <=> UDP-N-acetyl-2-amino-2-deoxy-D-glucuronate + 2 NADH + 2 H+ (R00421, EC 1.1.1.136). Catalysed by UDP-N-acetyl-D-glucosamine dehydrogenase: G3M56_002415.
- UDP-2-acetamido-2-deoxy-alpha-D-ribo-hex-3-uluronate => UDP-2-acetamido-3-amino-2,3-dideoxy-alpha-D-glucuronate. UDP-2-acetamido-2-deoxy-alpha-D-ribo-hex-3-uluronate + L-Glutamate <=> UDP-2-acetamido-3-amino-2,3-dideoxy-alpha-D-glucuronate + 2-Oxoglutarate (R10141, EC 2.6.1.98). Catalysed by UDP-2-acetamido-2-deoxy-ribo-hexuluronate aminotransferase: G3M56_003230.
- Sedoheptulose 7-phosphate <=> D-glycero-alpha-D-manno-Heptose 7-phosphate (R09769, EC 5.3.1.28). Catalysed by D-sedoheptulose 7-phosphate isomerase: G3M56_013470.
- N-Acetylmuramate => N-Acetylmuramic acid alpha-1-phosphate. N-Acetylmuramate + ATP <=> N-Acetylmuramic acid alpha-1-phosphate + ADP (R11024, EC 2.7.1.221). Catalysed by N-acetylmuramate 1-kinase: G3M56_001895.
- UDP-glucuronate => UDP-D-xylose. UDP-glucuronate <=> UDP-D-xylose + CO2 (R01384, EC 4.1.1.35). Catalysed by UDP-glucuronate decarboxylase: G3M56_003235.
- alpha-D-Galactose => alpha-D-Galactose 1-phosphate. ATP + alpha-D-Galactose <=> ADP + alpha-D-Galactose 1-phosphate (R01092, EC 2.7.1.6). Catalysed by galactokinase: galK (G3M56_000745).
- GDP-4-dehydro-6-deoxy-D-mannose => GDP-L-fucose. GDP-L-fucose + NADP+ <=> GDP-4-dehydro-6-deoxy-D-mannose + NADPH + H+ (R05692, EC 1.1.1.271). Catalysed by GDP-L-fucose synthase: G3M56_003250.
- UDP-glucose <=> UDP-alpha-D-galactose (R00291, EC 5.1.3.2). Catalysed by UDP-glucose 4-epimerase: galE (G3M56_004295).
- D-Glucose 1-phosphate => ADP-glucose. ATP + D-Glucose 1-phosphate <=> Diphosphate + ADP-glucose (R00948, EC 2.7.7.27). Catalysed by glucose-1-phosphate adenylyltransferase: G3M56_009600.
- GDP-mannose <=> GDP-L-galactose (R00889, EC 5.1.3.18). Catalysed by GDP-D-mannose 3', 5'-epimerase: G3M56_003250.
- GDP-mannose <=> GDP-L-gulose (R07672, EC 5.1.3.18). Catalysed by GDP-D-mannose 3', 5'-epimerase: G3M56_003250.
- alpha-D-Glucose 6-phosphate <=> D-Fructose 6-phosphate (R13199, EC 5.3.1.9). Catalysed by glucose-6-phosphate isomerase: G3M56_009360.
- N-Acetyl-D-glucosamine => N-Acetyl-alpha-D-glucosamine 1-phosphate. N-Acetyl-D-glucosamine + ATP <=> N-Acetyl-alpha-D-glucosamine 1-phosphate + ADP (R08968, EC 2.7.1.162, 2.7.1.-). Catalysed by N-acetylmuramate 1-kinase: G3M56_001895.
- D-Fructose => D-Fructose 6-phosphate. ATP + D-Fructose <=> ADP + D-Fructose 6-phosphate (R00760, EC 2.7.1.4). Catalysed by fructokinase: G3M56_005250.

## Modules complete in this genome
- UDP-Glc biosynthesis, Glc => UDP-Glc (M00549)
- dTDP-L-Rha biosynthesis, Glc-1P => dTDP-L-Rha (M00793)
- UDP-GlcA/GalA biosynthesis, UDP-Glc => UDP-GlcA => UDP-GalA (M00999)
- UDP-ManNAcA biosynthesis, UDP-GlcNAc => UDP-ManNAcA (M01014)
